Butanoate metabolism in an organism or community that the file does not name
Subsystem of SRR9220772.asm1 (Gibbons-Lab/2021_microbiome_course_data), a genome-scale metabolic model of an organism or community that the file does not name. It holds 12 reactions and 11 genes.
The model file names no subsystems; reactions are grouped by the subsystem or pathway that their identifiers have in BiGG, VMH, KEGG or MetaCyc, so a group may be only a fragment of its pathway.

1. AAAN
   Acetaldehyde + Acetyl-CoA + H+ + NADH ⇌ S-acetoin + CoA + NAD+  (cytosol)
   Genes: k141_16_57

2. ARSR
   R Acetoin ⇌ S-acetoin  (cytosol)

3. Alcohol dehydrogenase (butanol) NADP depnedent (ALCD4y), EC 1.1.1.-, 1.1.1.1, 1.1.1.188, 1.1.1.2, 1.1.1.21
   Butanol + NADP+ → Butanal + H+ + NADPH  (cytosol)
   Genes: k141_12_159

4. Butanol synthase (BTS), EC 1.1.1.-
   Butanal + H+ + NADH ⇌ 1-Butanol + NAD+  (cytosol)
   Genes: k141_12_159 or k141_16_11 or k141_16_94 or k141_18_357

5. Butanol synthase (NADPH) (BTS_nadph), EC 1.1.1.-, 1.1.1.1, 1.1.1.188, 1.1.1.2, 1.1.1.21
   Butanal + H+ + NADPH → 1-Butanol + NADP+  (cytosol)
   Genes: k141_12_159 or k141_12_70

6. 3-HYDROXYBUTYRATE-DEHYDROGENASE-RXN (BDH), EC 1.1.1.30
   (R)-3-Hydroxybutanoate + NAD+ ⇌ Acetoacetate + H+ + NADH  (cytosol)
   Genes: k141_18_217 or k141_18_364

7. BNOCA
   Butanoyl-CoA + H+ + NADPH → Butanal + CoA + NADP+  (cytosol)
   Genes: k141_12_159

8. Butyryl-coA reductase (NADH) (BTCOARx), EC 1.2.1.10, 1.2.1.57, 1.2.1.87
   Butanoyl-CoA + H+ + NADH → Butanal + CoA + NAD+  (cytosol)
   Genes: k141_12_159

9. R R  butanediol dehydrogenase (BTDD_RR), EC 1.1.1.4
   R R 2 3 Butanediol + NAD+ ⇌ R Acetoin + H+ + NADH  (cytosol)
   Genes: k141_12_161

10. Butyrate kinase (BUTKr), EC 2.7.2.7
   ATP + Butyrate (n-C4:0) ⇌ ADP + Butanoyl phosphate  (cytosol)

11. Phosphate butyryltransferase (PBUTT), EC 2.3.1.19
   Butanoyl-CoA + Phosphate ⇌ Butanoyl phosphate + CoA  (cytosol)
   Genes: k141_18_282

12. HCO3 equilibration reaction (HCO3E), EC 4.2.1.1
   CO2 + H2O ⇌ H+ + Bicarbonate  (cytosol)
   Genes: k141_7_20 (can also be spontaneous)